# Cardiolipin Biosynthesis CL(i-12:0/19:0/i-22:0/25:0) (SMP0245535)

Organism: Homo sapiens
Category: Metabolite Pathway / Metabolic

## Summary
Cardiolipin (CL) is an important component of the inner mitochondrial membrane where it constitutes about 20% of the total lipid composition. It is essential for the optimal function of numerous enzymes that are involved in mitochondrial energy metabolism (Wikipedia). Cardiolipin biosynthesis occurs mainly in the mitochondria, but there also exists an alternative synthesis route for CDP-diacylglycerol that takes place in the endoplasmic reticulum. This second route may supplement this pathway. All membrane-localized enzymes are coloured dark green in the image. First, dihydroxyacetone phosphate (or glycerone phosphate) from glycolysis is used by the cytosolic enzyme glycerol-3-phosphate dehydrogenase [NAD(+)] to synthesize sn-glycerol 3-phosphate. Second, the mitochondrial outer membrane enzyme glycerol-3-phosphate acyltransferase esterifies an acyl-group to the sn-1 position of sn-glycerol 3-phosphate to form 1-acyl-sn-glycerol 3-phosphate (lysophosphatidic acid or LPA). Third, the enzyme 1-acyl-sn-glycerol-3-phosphate acyltransferase converts LPA into phosphatidic acid (PA or 1,2-diacyl-sn-glycerol 3-phosphate) by esterifying an acyl-group to the sn-2 position of the glycerol backbone. PA is then transferred to the inner mitochondrial membrane to continue cardiolipin synthesis. Fourth, magnesium-dependent phosphatidate cytidylyltransferase catalyzes the conversion of PA into CDP-diacylglycerol. Fifth, CDP-diacylglycerol--glycerol-3-phosphate 3-phosphatidyltransferase synthesizes phosphatidylglycerophosphate (PGP). Sixth, phosphatidylglycerophosphatase and protein-tyrosine phosphatase dephosphorylates PGP to form phosphatidylglycerol (PG). Last, cardiolipin synthase catalyzes the synthesis of cardiolipin by transferring a phosphatidyl group from a second CDP-diacylglycerol to PG. It requires a divalent metal cation cofactor.

## Proteins
Glycerol-3-phosphate dehydrogenase [NAD(+)], cytoplasmic (GPD1, P21695); 1-Acyl-sn-glycerol-3-phosphate acyltransferase epsilon (AGPAT5, Q9NUQ2); Phosphatidate cytidylyltransferase 2 (CDS2, O95674); CDP-diacylglycerol--glycerol-3-phosphate 3-phosphatidyltransferase, mitochondrial (PGS1, Q32NB8); Phosphatidylglycerophosphatase and protein-tyrosine phosphatase 1 (PTPMT1, Q8WUK0); Cardiolipin synthase (CRLS1, Q9UJA2); Glycerol-3-phosphate acyltransferase

## Genes in the diagram
GPAM

## Metabolites
Coenzyme A; Cytidine monophosphate; Cytidine triphosphate; Dihydroxyacetone phosphate; Glycerol 3-phosphate; Hydrogen Ion; Isododecanoyl-CoA; LysoPA(i-12:0/0:0); NAD; NADH; Nonadecanoyl-CoA; PG(16:0/16:0); Phosphate; Pyrophosphate; Water

## Reactions among these elements
1. Dihydroxyacetone phosphate + NADH => Glycerol 3-phosphate + NAD; catalyst: Glycerol-3-phosphate dehydrogenase [NAD(+)], cytoplasmic (GPD1)
2. Isododecanoyl-CoA + Glycerol 3-phosphate => Coenzyme A + LysoPA(i-12:0/0:0); catalyst: Glycerol-3-phosphate acyltransferase (GPAM)

## References
PMID 16678169, PMID 21173190, PMID 22409430, PMID 18238778, PMID 16460752, PMID 24549054, PMID 7772607, PMID 14702039, PMID 17974005